# D-Arabinose Degradation I (SMP0342406)

Organism: Aggregatibacter aphrophilus NJ8700
Category: Metabolite Pathway / Metabolic
Propagated by homology from SMP0002052

## Description
Wild-Type E.coli K-12 can not directly use D-arabinose as a sole source of carbon and energy; hence, E.coli uses the enzymes of the fucose degradation pathway to degrade D-arabinose for further utilization. D-arabinose can be metabolized to form dihydroxy-acetone phosphate for entering the central metabolism. Glycolaldehyde can be further catalyzed to form glycolic acid by lactaldehyde dehydrogenase.